One subsystem of 702439.159 (emmamglass/PATHGENN), a genome-scale metabolic model of Prevotella nigrescens F0103: 6 reactions and 5 genes.
The model file names no subsystems; reactions are grouped by the subsystem or pathway that their identifiers have in BiGG, VMH, KEGG or MetaCyc, so a group may be only a fragment of its pathway.
The model names genes by KEGG entries, such as bvs:BARVI_07710. These are probably homologs, not this organism's own genes.

1. 4-epimerase, EC 5.1.3.2
   UDP-glucose ⇌ UDP-galactose  (cytosol)
   Genes: bvs:BARVI_07710 or pit:PIN17_A1184 or mtu:Rv0806c

2. Lactose galactohydrolase, EC 3.2.1.108
   beta-Lactose + H2O ⇌ beta D-Galactose + ALPHA-D-GLUCOSE  (cytosol)
   Genes: lrs:PX52LOC_03356

3. CTP:D-Tagatose 6-phosphate 1-phosphotransferase, EC 2.7.1.11
   D-Tagatose 6-phosphate + CTP ⇌ D-Tagatose 1,6-biphosphate + H+ + CDP  (cytosol)
   Genes: pit:PIN17_A1726

4. ITP:D-Tagatose 6-phosphate 1-phosphotransferase, EC 2.7.1.11
   ITP + D-Tagatose 6-phosphate ⇌ IDP + H+ + D-Tagatose 1,6-biphosphate  (cytosol)
   Genes: pit:PIN17_A1726

5. UTP:D-Tagatose 6-phosphate 1-phosphotransferase, EC 2.7.1.11
   UTP + D-Tagatose 6-phosphate ⇌ UDP + H+ + D-Tagatose 1,6-biphosphate  (cytosol)
   Genes: pit:PIN17_A1726

6. ATP:D-tagatose-6-phosphate 1-phosphotransferase, EC 2.7.1.11, 2.7.1.144, 2.7.1.56
   ATP + D-Tagatose 6-phosphate ⇌ ADP + H+ + D-Tagatose 1,6-biphosphate  (cytosol)
   Genes: pit:PIN17_A1726

Genes: bvs:BARVI_07710, pit:PIN17_A1184, mtu:Rv0806c, lrs:PX52LOC_03356, pit:PIN17_A1726

Subsystem: Galactose metabolism